BiGGr 562_28394: Methylglyoxal Metabolism
Organism: Escherichia coli (genome 562.28394)
9 reactions and 10 genes.
The model file names no subsystems; reactions are grouped by the subsystem or pathway that their identifiers have in BiGG, VMH, KEGG or MetaCyc, so a group may be only a fragment of its pathway.

1. methylglyoxal synthase, EC 4.2.3.3
   glycerone phosphate(2-) => methylglyoxal + phosphate  (cytosol)
   Genes: IHKEDPDF_00962

2. lactoylglutathione lyase, EC 4.4.1.5
   glutathionate(1-) + methylglyoxal => (R)-S-lactoylglutathionate(1-)  (cytosol)
   Genes: IHKEDPDF_01654

3. hydroxyacylglutathione hydrolase, EC 3.1.2.6
   H2O + (R)-S-lactoylglutathionate(1-) => glutathionate(1-) + hydron + (R)-lactate  (cytosol)
   Genes: IHKEDPDF_00207

4. aldose reductase (methylglyoxal), EC 1.1.1, 1.1.1.-
   hydron + methylglyoxal + NADPH(4-) => hydroxyacetone + NADP(3-)  (cytosol)
   Genes: IHKEDPDF_03012 or IHKEDPDF_00202 or IHKEDPDF_01786 or IHKEDPDF_03003

5. L-Lactaldehyde:NADP+ 1-oxidoreductase, EC 1.1.1.283, 1.2.1.49
   hydron + methylglyoxal + NADPH(4-) => (S)-lactaldehyde + NADP(3-)  (cytosol)

6. D-Lactaldehyde:NAD+ 1-oxidoreductase, EC 1.1.1.78, 1.1.1.79
   hydron + methylglyoxal + NADH(2-) => (R)-lactaldehyde + NAD(1-)  (cytosol)
   Genes: IHKEDPDF_03945

7. aldose reductase (methylglyoxal) (nadh)
   hydron + methylglyoxal + NADH(2-) => hydroxyacetone + NAD(1-)  (cytosol)
   Genes: IHKEDPDF_01776

8. glyoxalase III, EC 4.2.1.130
   H2O + methylglyoxal => hydron + (R)-lactate  (cytosol)
   Genes: IHKEDPDF_01968

9. Aminoacetone:oxygen oxidoreductase(deaminating)(flavin-containing), EC 1.4.3.21, 1.4.3.4, 1.4.3.6
   ammonioacetone + H2O + dioxygen => hydrogen peroxide + methylglyoxal + ammonium  (cytosol)